5-hydroxybenzimidazolyl adenosylcobamide biosynthesis from adenosylcobinamide-GDP in an organism or community that the file does not name
Subsystem of bin_024 (David-Lee86/min-com-choc), a genome-scale metabolic model of an organism or community that the file does not name. It holds 3 reactions and 4 genes.

- β-nicotinate D-ribonucleotide + 5-hydroxybenzimidazole -> 5-hydroxybenzimidazole ribotide phosphate + nicotinate + H+ in the cytosol. RXN-19299, encoded by (bin_024_contig65_60290_60796_-) or (bin_024_contig65_60948_61346_-).
- adenosylcobinamide-GDP + 5-hydroxybenzimidazole ribotide phosphate -> Coα-[α-(5-hydroxybenzimidazolyl)]-Coβ-adenosylcobamide 5'-phosphate + GMP + H+ in the cytosol. RXN-19303, encoded by bin_024_contig65_59569_60285_-.
- Coα-[α-(5-hydroxybenzimidazolyl)]-Coβ-adenosylcobamide 5'-phosphate + H2O -> Coα-[α-(5-hydroxybenzimidazolyl)]-Coβ-adenosylcobamide + phosphate in the cytosol. RXN-19320, encoded by bin_024_contig4_57375_58064_+.

Genes: bin_024_contig4_57375_58064_+, bin_024_contig65_60290_60796_-, bin_024_contig65_60948_61346_-, bin_024_contig65_59569_60285_-